KBase model GCF_000019665.1: Glycerolipid metabolism
Organism: Methylacidiphilum infernorum V4
3 reactions and 5 genes.
The model file names no subsystems; reactions are grouped by the subsystem or pathway that their identifiers have in BiGG, VMH, KEGG or MetaCyc, so a group may be only a fragment of its pathway.

1. ATP:glycerol 3-phosphotransferase, EC 2.7.1.30
   ATP + Glycerol <-> ADP + H+ + Glycerol-3-phosphate  (cytosol)
   Genes: MINF_RS07540
   KEGG R00847

2. Glycerol:NAD+ oxidoreductase, EC 1.1.1.-, 1.1.1.1, 1.1.1.21
   NAD + Glycerol <-> NADH + H+ + D-Glyceraldehyde  (cytosol)
   Genes: MINF_RS06975 and MINF_RS01195 and MINF_RS08195
   KEGG R01036

3. D-Glyceraldehyde:NAD+ oxidoreductase, EC 1.2.1.3
   H2O + NAD + D-Glyceraldehyde -> NADH + 2 H+ + Glycerate  (cytosol)
   Genes: MINF_RS08150
   KEGG R01752

Genes: MINF_RS07540, MINF_RS06975, MINF_RS01195, MINF_RS08195, MINF_RS08150